Sulfadiazine-degrading microbial community (Dengtongchu/Community_gsmm): Glycerolipid metabolism
Organism: an organism or community that the file does not name
13 reactions and 25 genes.
The model file names no subsystems; reactions are grouped by the subsystem or pathway that their identifiers have in BiGG, VMH, KEGG or MetaCyc, so a group may be only a fragment of its pathway.

- 3-Hydroxypropanal + H+ + NADH <-> 1,3-Propanediol + NAD+ in the cytosol. 1,3-propanediol dehydrogenase (EC 1.1.1.202), encoded by G_XPP27144_1 [XPP27144_1_Leucobacter_sp__isolate_H4].
- D-Glyceraldehyde + H+ + NADH <-> Glycerol + NAD+ in the cytosol. Alcohol dehydrogenase (glycerol) (EC 1.1.1.21, 1.1.1.72), encoded by G_XPP25722_1 [XPP25722_1_Leucobacter_sp__isolate_H4] or G_XPP26215_1 [XPP26215_1_Leucobacter_sp__isolate_H4] or G_XPP26412_1 [XPP26412_1_Leucobacter_sp__isolate_H4] or G_XPP27144_1 [XPP27144_1_Leucobacter_sp__isolate_H4].
- D-Glyceraldehyde + H+ + NADPH <-> Glycerol + NADP+ in the cytosol. Alcohol dehydrogenase  glycerol  NADP (EC 1.1.1.2, 1.1.1.21, 1.1.1.372, 1.1.1.72), encoded by G_XPP27262_1 [XPP27262_1_Leucobacter_sp__isolate_H4].
- Glycerol + NAD+ -> Dihydroxyacetone + H+ + NADH in the cytosol. Glycerol dehydrogenase (EC 1.1.1.6), encoded by G_XPP26896_1 [XPP26896_1_Leucobacter_sp__isolate_H4].
- ATP + Glycerol -> ADP + Glycerol 3-phosphate + H+ in the cytosol. Glycerol kinase (EC 2.7.1.30), encoded by G_XPP26768_1 [XPP26768_1_Leucobacter_sp__isolate_H4].
- Glycerol 3-phosphate + H2O -> Glycerol + Phosphate in the cytosol. Glycerol-3-phosphatase (EC 3.1.3.2, 3.1.3.21), encoded by G_XPP26602_1 [XPP26602_1_Leucobacter_sp__isolate_H4] or G_XPP26724_1 [XPP26724_1_Leucobacter_sp__isolate_H4].
- D-Glyceraldehyde + H2O + NAD+ -> (R)-Glycerate + 2 H+ + NADH in the cytosol. D-Glyceraldehyde dehydrogenase (EC 1.2.1.3), encoded by G_XPP26136_1 [XPP26136_1_Leucobacter_sp__isolate_H4] or G_XPP26215_1 [XPP26215_1_Leucobacter_sp__isolate_H4] or G_XPP26381_1 [XPP26381_1_Leucobacter_sp__isolate_H4] or G_XPP26411_1 [XPP26411_1_Leucobacter_sp__isolate_H4] or G_XPP27534_1 [XPP27534_1_Leucobacter_sp__isolate_H4] or G_XPP27807_1 [XPP27807_1_Leucobacter_sp__isolate_H4].
- 3-Hydroxypropanal + H+ + NADH <-> 1,3-Propanediol + NAD+ in the cytosol. 1,3-propanediol dehydrogenase (EC 1.1.1.202), encoded by G_XPB94436_1 [XPB94436_1_Nocardioides_sp__T5] or G_XPB94442_1 [XPB94442_1_Nocardioides_sp__T5].
- D-Glyceraldehyde + H+ + NADH <-> Glycerol + NAD+ in the cytosol. Alcohol dehydrogenase (glycerol) (EC 1.1.1.21, 1.1.1.72), encoded by G_XPB92483_1 [XPB92483_1_Nocardioides_sp__T5] or G_XPB94442_1 [XPB94442_1_Nocardioides_sp__T5] or G_XPB94449_1 [XPB94449_1_Nocardioides_sp__T5].
- D-Glyceraldehyde + H+ + NADPH <-> Glycerol + NADP+ in the cytosol. Alcohol dehydrogenase  glycerol  NADP (EC 1.1.1.2, 1.1.1.21, 1.1.1.372, 1.1.1.72), encoded by G_XPB92418_1 [XPB92418_1_Nocardioides_sp__T5] or G_XPB95219_1 [XPB95219_1_Nocardioides_sp__T5] or G_XPB95497_1 [XPB95497_1_Nocardioides_sp__T5].
- ATP + Glycerol -> ADP + Glycerol 3-phosphate + H+ in the cytosol. Glycerol kinase (EC 2.7.1.30), encoded by G_XPB92952_1 [XPB92952_1_Nocardioides_sp__T5].
- Glycerol 3-phosphate + H2O -> Glycerol + Phosphate in the cytosol. Glycerol-3-phosphatase (EC 3.1.3.2, 3.1.3.21), encoded by G_XPB92588_1 [XPB92588_1_Nocardioides_sp__T5] or G_XPB96756_1 [XPB96756_1_Nocardioides_sp__T5].
- D-Glyceraldehyde + H2O + NAD+ -> (R)-Glycerate + 2 H+ + NADH in the cytosol. D-Glyceraldehyde dehydrogenase (EC 1.2.1.3), encoded by G_XPB94449_1 [XPB94449_1_Nocardioides_sp__T5] or G_XPB95484_1 [XPB95484_1_Nocardioides_sp__T5].